bin20.mdl (vicru93/Community-scale-metabolic-modelling-in-AD): Exchange and demand reactions
Organism: an organism or community that the file does not name
60 reactions.

Boundary reactions, extracellular space, both ways: Acetaldehyde; Na+; Thiamin; Hg2+; Propionate; NADP; AMP; L-Threonine; Acetate; GSH; L-Tyrosine; L-Glutamine; Mn2+; Mg; Formate; L-Methionine; fe3; Chorismate; 5-Aminolevulinate; L-Methionine S-oxide; H2S; Folate; Fumarate; CO2; Enterobactin; L-methionine R-oxide; Tetrathionate; Pb; Co2+; Ca2+; H+; Pyruvate; NH3; Fe-enterochlin; GMP; Cl-; D-Methionine; Sulfate; L-Tryptophan; BET; L-Serine; H2; CoA; Riboflavin; D-Lactate; S-Adenosyl-L-methionine; Citrate; Isocitrate; Phosphate; H2S2O3; K+; Nitrite; Zn2+; 4-Hydroxybenzoate; Cu2+; Sulfite; D-Ribose; H2O; Cd2+.

Boundary reactions, cytosol, leaves the system: Biomass.